GCA_003086385 (mjrimon/Sulfolobus-panGEM): Exchange and demand reactions
Organism: an organism or community that the file does not name
103 reactions.

Boundary reactions, extracellular space, both ways: Phosphate; L-Leucine; L-Valine; L-Threonine; L-Isoleucine; fe3; H+; Na+; L-Methionine; D-Glucose; L-Histidine; L-Arginine; L-Lysine; L-Serine; Fe2+; K+; Sulfate; L-Alanine; Cl-; Co2+; Mg; Ni2+; L-Cysteine; H2O; NH3; CO2; O2; H2; Molybdate; L-Aspartate; L-Asparagine; L-Glutamine; Glycine; L-Phenylalanine; L-Tyrosine; L-Tryptophan.
Boundary reactions, extracellular space, leaves the system: Carnitine; crotonobetaine; Uridine; BIOT; PAN; Pyruvate; N-Acetyl-D-glucosamine; L-Arabinose; CELB; D-Fructose; Fumarate; GLUM; L-Inositol; D-Mannose; D-Mannitol; Xylose; Deoxyuridine; Succinate; CoA; LACT; Benzoate; Xylitol; D-Arabinose; L-Lyxitol; GTP; Deoxycholate; Cholate; Maltotridecaose-e0; Maltose; Maltooctaose-e0; Maltohexaose-e0; Maltoundecaose-e0; starch (n=27, 3xalpha1-6, 23xalpha1-4)-e0; starch (n=19, 3xalpha1-6, 15xalpha1-4)-e0; 5-Methylthio-D-ribose; Acetate; Propionate; Urea; (R)-1,2-Propanediol; 1,2-Propanediol; Acetaldehyde; HCN; DMSO; Methyl sulfide; Ethanol; Formaldehyde; D-Glyceraldehyde; H2O2; H2S; indol; Nitrous oxide; NO; Propanal; (CH3)3NO; MTTL; Methane; CO; Methanol; N2; hn; n-Butanol; Acetone; 1,3-Propanediol; Ornithine; Glycolaldehyde.
Boundary reactions, cytosol, leaves the system: p-Cresol; Biomass.